A KEGG organism pathway
Organism: Corynebacterium diphtheriae 31A (Prokaryotes > Bacteria > Actinomycetota > Corynebacterium)
Projected from a reference pathway through KEGG orthologs, so not all of it need apply to this organism.

Reactions
Succinate semialdehyde => Succinate. Succinate semialdehyde + NAD+ + H2O <=> Succinate + NADH + H+ (R00713, EC 1.2.1.16). Catalysed by succinate-semialdehyde dehydrogenase / glutarate-semialdehyde dehydrogenase: CD31A_0844, CD31A_2353.
Succinate semialdehyde => Succinate. Succinate semialdehyde + NADP+ + H2O <=> Succinate + NADPH + H+ (R00714, EC 1.2.1.16, 1.2.1.79). Catalysed by succinate-semialdehyde dehydrogenase / glutarate-semialdehyde dehydrogenase: CD31A_0844, CD31A_2353.
Succinate <=> Fumarate. Quinone + Succinate <=> Hydroquinone + Fumarate (R02164, EC 1.3.5.1). Catalysed by succinate dehydrogenase flavoprotein subunit: sdhA (CD31A_0373); succinate dehydrogenase iron-sulfur subunit: sdhC (CD31A_0374); succinate dehydrogenase cytochrome b subunit: sdhB (CD31A_0372).
Pyruvate => Acetyl-CoA. Acetyl-CoA + Formate <=> CoA + Pyruvate (R00212, EC 2.3.1.54). Catalysed by formate C-acetyltransferase: pflB (CD31A_0383).
Pyruvate => (S)-2-Acetolactate. (S)-2-Acetolactate + CO2 <=> 2 Pyruvate (R00226, EC 2.2.1.6). Catalysed by acetolactate synthase I/II/III large subunit: ilvB (CD31A_1107); acetolactate synthase I/III small subunit: ilvN (CD31A_1108).
(S)-2-Acetolactate => (R)-Acetoin. (S)-2-Acetolactate <=> (R)-Acetoin + CO2 (R02948, EC 4.1.1.5). Catalysed by acetolactate decarboxylase: alsD (CD31A_0996).
(R)-Acetoin <=> (R,R)-Butane-2,3-diol. (R,R)-Butane-2,3-diol + NAD+ <=> (R)-Acetoin + NADH + H+ (R02946, EC 1.1.1.4). Catalysed by (R,R)-butanediol dehydrogenase / meso-butanediol dehydrogenase / diacetyl reductase: CD31A_2160.
Diacetyl => (R)-Acetoin. (R)-Acetoin + NAD+ <=> Diacetyl + NADH + H+ (R02855, EC 1.1.1.303). Catalysed by (R,R)-butanediol dehydrogenase / meso-butanediol dehydrogenase / diacetyl reductase: CD31A_2160.
Succinyl-CoA <=> Succinate. Succinyl-CoA + Acetate <=> Acetyl-CoA + Succinate (R10343, EC 2.8.3.18). Catalysed by succinyl-CoA:acetate CoA-transferase: cat1 (CD31A_1902).
meso-2,3-Butanediol <=> (S)-Acetoin. meso-2,3-Butanediol + NAD+ <=> (S)-Acetoin + NADH + H+ (R10504, EC 1.1.1.-). Catalysed by (R,R)-butanediol dehydrogenase / meso-butanediol dehydrogenase / diacetyl reductase: CD31A_2160.

This pathway is Butanoate metabolism - Corynebacterium diphtheriae 31A.
KEGG pathway cdz00650
Class: Metabolism > Carbohydrate metabolism
